Arginine and proline metabolism in an organism or community that the file does not name
Subsystem of E. coli iJR904 (bioasp/meneco-pp), a genome-scale metabolic model of an organism or community that the file does not name. It holds 27 reactions.
The model file names no subsystems; reactions are grouped by the subsystem or pathway that their identifiers have in BiGG, VMH, KEGG or MetaCyc, so a group may be only a fragment of its pathway.

1. Acetylornithine deacetylase, EC 3.5.1.14, 3.5.1.16
   N2-Acetyl-L-ornithine + H2O → Acetate + Ornithine  (cytosol)

2. Ornithine carbamoyltransferase, EC 2.1.3.3
   Carbamoyl phosphate + Ornithine ⇌ H+ + citr-L + Phosphate  (cytosol)

3. Argininosuccinate synthase, EC 6.3.4.5
   asp-L + ATP C10H12N5O13P3 + citr-L → H+ + Diphosphate + N(omega)-(L-Arginino)succinate + AMP C10H12N5O7P  (cytosol)

4. Ornithine Decarboxylase, EC 4.1.1.17
   H+ + Ornithine → Putrescine + CO2  (cytosol)

5. Putrescine Transaminase, EC 2.6.1.29, 2.6.1.82
   2-Oxoglutarate + Putrescine → glu-L + 4-Aminobutanal  (cytosol)

6. Aminobutyraldehyde dehydrogenase, EC 1.2.1.-, 1.2.1.19, 1.2.1.3
   4-Aminobutanal + H2O + NAD+ → 2 H+ + 4-Aminobutanoate + NADH  (cytosol)

7. N-acetylglutamate synthase, EC 2.3.1.1
   Acetyl-CoA + glu-L → H+ + N-Acetyl-L-glutamate + CoA  (cytosol)

8. Acetylglutamate kinase, EC 2.7.2.8
   N-Acetyl-L-glutamate + ATP C10H12N5O13P3 → ADP C10H12N5O10P2 + N-Acetyl-L-glutamyl 5-phosphate  (cytosol)

9. Spermidine synthase, EC 2.5.1.16
   S-Adenosylmethioninamine + Putrescine → H+ + 5-Methylthioadenosine + Spermidine  (cytosol)

10. Spermidine acetyltransferase (N8), EC 2.3.1.57, 2.6.1.29
   Acetyl-CoA + Spermidine → H+ + N8-Acetylspermidine + CoA  (cytosol)

11. Ornithine transaminase, EC 2.6.1.13
   2-Oxoglutarate + Ornithine → L-Glutamate 5-semialdehyde + glu-L  (cytosol)

12. L-glutamate 5-semialdehyde dehydratase (spontaneous)
   L-Glutamate 5-semialdehyde → H+ + H2O + 1-Pyrroline-5-carboxylate  (cytosol)

13. 1-pyrroline-5-carboxylate dehydrogenase, EC 1.2.1.88, 1.5.1.12
   1-Pyrroline-5-carboxylate + 2 H2O + NAD+ → H+ + glu-L + NADH  (cytosol)

14. Arginine decarboxylase, EC 4.1.1.19
   arg-L + H+ → CO2 + Agmatine  (cytosol)

15. Agmatinase, EC 3.5.3.11
   Agmatine + H2O → Urea CH4N2O + Putrescine  (cytosol)

16. Arginine succinyltransferase, EC 2.3.1.109
   arg-L + Succinyl-CoA → N2-Succinyl-L-arginine + H+ + CoA  (cytosol)

17. Glutamate-5-semialdehyde dehydrogenase, EC 1.2.1.41
   L-Glutamate 5-phosphate + H+ + NADPH → L-Glutamate 5-semialdehyde + NADP+ + Phosphate  (cytosol)

18. 5-Methylthio-5-deoxy-D-ribulose 1-phosphate dehydratase, EC 4.2.1.109
   5-Methylthio-5-deoxy-D-ribulose 1-phosphate → H2O + 2,3-diketo-5-methylthio-1-phosphopentane  (cytosol)

19. 2,3-diketo-5-methylthio-1-phosphopentane degradation reaction
   2,3-diketo-5-methylthio-1-phosphopentane + H2O + O2 → 2 H+ + 2-keto-4-methylthiobutyrate + Phosphate + Formate  (cytosol)

20. 2 3 diketo 5 methylthio 1 phosphopentane degradation reaction
   2,3-diketo-5-methylthio-1-phosphopentane + 3 H2O → 6 H+ + 2-keto-4-methylthiobutyrate + Phosphate + Formate  (cytosol)

21. 5-methylthioribose kinase, EC 2.7.1.100
   5-Methylthio-D-ribose + ATP C10H12N5O13P3 → ADP C10H12N5O10P2 + H+ + 5-Methylthio-5-deoxy-D-ribose 1-phosphate  (cytosol)

22. N-acetylornithine deacetylase
   N-Acetyl-L-glutamate 5-semialdehyde + H2O → L-Glutamate 5-semialdehyde + Acetate  (cytosol)

23. Proline dehydrogenase, EC 1.5.-.-, 1.5.99.8
   FAD + pro-L → H+ + FADH2 + 1-Pyrroline-5-carboxylate  (cytosol)

24. Succinylornithine transaminase, EC 2.6.1.81
   2-Oxoglutarate + N2-Succinyl-L-ornithine → glu-L + N2-Succinyl-L-glutamate 5-semialdehyde  (cytosol)

25. Succinylglutamic semialdehyde dehydrogenase, EC 1.2.1.71
   H2O + NAD+ + N2-Succinyl-L-glutamate 5-semialdehyde → 2 H+ + N2-Succinyl-L-glutamate + NADH  (cytosol)

26. Succinylglutamate desuccinylase, EC 3.5.1.96
   H2O + N2-Succinyl-L-glutamate → Succinate + glu-L  (cytosol)

27. Succinate-semialdehyde dehydrogenase (NAD), EC 1.2.1.16, 1.2.1.24
   H2O + NAD+ + Succinic semialdehyde → Succinate + 2 H+ + NADH  (cytosol)